Pantothenate and CoA biosynthesis in an organism or community that the file does not name
Subsystem of Ochrobactrum_SEED_model (davidarturolr/BCOM4102), a genome-scale metabolic model of an organism or community that the file does not name. It holds 11 reactions and 8 genes.
The model file names no subsystems; reactions are grouped by the subsystem or pathway that their identifiers have in BiGG, VMH, KEGG or MetaCyc, so a group may be only a fragment of its pathway.

1. 2,3-Dihydroxy-3-methylbutanoate hydro-lyase (rxn00898_c0), EC 4.2.1.9
   2,3-Dihydroxy-isovalerate -> H2O + 3-Methyl-2-oxobutanoate  (cytosol_0)
   Genes: fig|6666666.757262.peg.432

2. 5 10 Methylenetetrahydrofolate 3 methyl 2 oxobutanoate hydroxymethyltransferase (rxn00912_c0), EC 2.1.2.11
   H2O + 3-Methyl-2-oxobutanoate + 5-10-Methylenetetrahydrofolate <-> Tetrahydrofolate + 2-Dehydropantoate  (cytosol_0)
   Genes: fig|6666666.757262.peg.666 or fig|6666666.757262.peg.2429

3. CoA:apo-[acyl-carrier-protein] pantetheinephosphotransferase (rxn06023_c0), EC 2.7.8.-, 2.7.8.7
   CoA + apo-ACP <-> Adenosine 3-5-bisphosphate + ACP  (cytosol_0)
   Genes: fig|6666666.757262.peg.858

4. ATP:pantothenate 4'-phosphotransferase (rxn12510_c0), EC 2.7.1.33
   ATP + PAN <-> ADP + H+ + 4-phosphopantothenate  (cytosol_0)
   Genes: fig|6666666.757262.peg.208 or fig|6666666.757262.peg.208

5. 4 Phosphopantothenate L cysteine ligase (rxn09177_c0), EC 6.3.2.5
   CTP + L-Cysteine + 4-phosphopantothenate -> PPi + CMP + 2 H+ + (R)-4'-Phosphopantothenoyl-L-cysteine  (cytosol_0)
   Genes: fig|6666666.757262.peg.2192

6. ATP:pantothenate 4'-phosphotransferase (rxn03047_c0), EC 2.7.1.33
   ATP + N-Pantothenoylcysteine <-> ADP + H+ + (R)-4'-Phosphopantothenoyl-L-cysteine  (cytosol_0)
   Genes: fig|6666666.757262.peg.208

7. N-[(R)-4'-Phosphopantothenoyl]-L-cysteine carboxy-lyase (rxn02341_c0), EC 4.1.1.36
   H+ + (R)-4'-Phosphopantothenoyl-L-cysteine -> CO2 + Phosphopantetheine  (cytosol_0)
   Genes: fig|6666666.757262.peg.2192 and fig|6666666.757262.peg.2192

8. ATP:pantetheine-4'-phosphate adenylyltransferase (rxn02175_c0), EC 2.7.7.3
   ATP + Phosphopantetheine <-> PPi + Dephospho-CoA  (cytosol_0)
   Genes: fig|6666666.757262.peg.1429

9. ATP:dephospho-CoA 3'-phosphotransferase (rxn00100_c0), EC 2.7.1.24
   ATP + Dephospho-CoA -> ADP + CoA + H+  (cytosol_0)
   Genes: fig|6666666.757262.peg.187

10. ATP:pantothenate 4'-phosphotransferase (rxn02128_c0), EC 2.7.1.33, 2.7.1.34
   ATP + Pantetheine <-> ADP + H+ + Phosphopantetheine  (cytosol_0)
   Genes: fig|6666666.757262.peg.208

11. 4 Phosphopantothenate L cysteine ligase (rxn12512_c0), EC 6.3.2.5, 6.3.2.51
   ATP + L-Cysteine + 4-phosphopantothenate -> PPi + AMP + 2 H+ + (R)-4'-Phosphopantothenoyl-L-cysteine  (cytosol_0)
   Genes: fig|6666666.757262.peg.2192